Pathway: Taurine and hypotaurine metabolism - Pseudomonas sp. AN-1
KEGG pathway psao00430
Organism: Pseudomonas sp. AN-1 (Prokaryotes > Bacteria > other Gammaproteobacteria > Pseudomonas)
Genes are placed on KEGG's reference pathway by orthology. The organism may not use every step.
Only part of this genome's gene assignments is listed here.
Class: Metabolism > Metabolism of other amino acids

[Phosphate acetyltransferase-acetate kinase pathway, acetyl-CoA => acetate (module M00579, complete in this genome)]
1) Acetyl-CoA <=> Acetyl phosphate. Acetyl-CoA + Orthophosphate <=> CoA + Acetyl phosphate (R00230, EC 2.3.1.8). Catalysed by phosphate acetyltransferase: pta (SK095_18960).
2) Acetyl phosphate <=> Acetate. ATP + Acetate <=> ADP + Acetyl phosphate (R00315, EC 2.7.2.1). Catalysed by acetate kinase: SK095_18965.

[Further reactions]
Sulfoacetaldehyde => 2-Hydroxyethanesulfonate. Sulfoacetaldehyde + NADPH + H+ <=> 2-Hydroxyethanesulfonate + NADP+ (R02600, EC 1.1.1.313). Catalysed by sulfoacetaldehyde reductase: SK095_06565.
L-Glutamate => 2-Oxoglutarate. L-Glutamate + NAD+ + H2O <=> 2-Oxoglutarate + Ammonia + NADH + H+ (R00243, EC 1.4.1.2). Catalysed by glutamate dehydrogenase: SK095_08730.
Taurine => 5-L-Glutamyl-taurine. (5-L-Glutamyl)-peptide + Taurine <=> Peptide + 5-L-Glutamyl-taurine (R01687, EC 2.3.2.2). Catalysed by gamma-glutamyltranspeptidase / glutathione hydrolase: SK095_20795.
L-Alanine <=> Pyruvate. L-Alanine + NAD+ + H2O <=> Pyruvate + Ammonia + NADH + H+ (R00396, EC 1.4.1.1). Catalysed by alanine dehydrogenase: ald (SK095_14900).

[Modules complete in this genome]
Phosphate acetyltransferase-acetate kinase pathway, acetyl-CoA => acetate (M00579)
